One subsystem of MAG1 (Sahak212/metabolic_models), a genome-scale metabolic model of an organism or community that the file does not name: 15 reactions and 4 genes.

1. pyruvate:thiamin diphosphate acetaldehydetransferase (decarboxylating), EC 4.1.1.1
   H+ + Pyruvate + TPP → CO2 + 2-Hydroxyethyl-ThPP  (cytosol)
   Genes: gnl_Prokka_MAG1_2_2293949_2292282

2. L-Leucine:2-oxoglutarate aminotransferase, EC 2.6.1.42
   2-Oxoglutarate + L-Leucine ⇌ L-Glutamate + 4MOP  (cytosol)
   Genes: gnl_Prokka_MAG1_2_1670198_1671064

3. L-Valine:2-oxoglutarate aminotransferase, EC 2.6.1.42
   2-Oxoglutarate + L-Valine ⇌ L-Glutamate + 3-Methyl-2-oxobutanoate  (cytosol)
   Genes: gnl_Prokka_MAG1_2_1670198_1671064

4. L-Isoleucine:2-oxoglutarate aminotransferase, EC 2.6.1.42
   2-Oxoglutarate + L-Isoleucine ⇌ L-Glutamate + 3MOP  (cytosol)
   Genes: gnl_Prokka_MAG1_2_1670198_1671064

5. 2,3-Dihydroxy-3-methylbutanoate:NADP+ oxidoreductase (isomerizing), EC 1.1.1.86, 1.1.1.89
   H+ + NADPH + ALCTT → NADP + 2,3-Dihydroxy-isovalerate  (cytosol)
   Genes: gnl_Prokka_MAG1_2_1566471_1567457

6. 2,3-Dihydroxy-3-methylbutanoate hydro-lyase, EC 4.2.1.9
   2,3-Dihydroxy-isovalerate → H2O + 3-Methyl-2-oxobutanoate  (cytosol)
   Genes: gnl_Prokka_MAG1_2_1728622_1730262

7. (R)-2,3-Dihydroxy-3-methylbutanoate:NADP+ oxidoreductase (isomerizing), EC 1.1.1.86, 1.1.1.89
   NADP + 2,3-Dihydroxy-isovalerate ⇌ H+ + NADPH + 2-Oxo-3-hydroxyisovalerate  (cytosol)
   Genes: gnl_Prokka_MAG1_2_1566471_1567457

8. (S)-2-Acetolactate methylmutase, EC 1.1.1.86, 1.1.1.89
   (2S)-2-hydroxy-2-methyl-3-oxobutanoate ⇌ 2-Oxo-3-hydroxyisovalerate  (cytosol)
   Genes: gnl_Prokka_MAG1_2_1566471_1567457

9. (S)-2-Aceto-2-hydroxybutanoate:NADP+ oxidoreductase (isomerizing), EC 1.1.1.86, 1.1.1.89
   2-Aceto-2-hydroxybutanoate ⇌ (R)-3-Hydroxy-3-methyl-2-oxopentanoate  (cytosol)
   Genes: gnl_Prokka_MAG1_2_1566471_1567457

10. (R)-2,3-Dihydroxy-3-methylpentanoate:NADP+ oxidoreductase (isomerizing), EC 1.1.1.86, 1.1.1.89
   NADP + 2,3-Dihydroxy-3-methylvalerate ⇌ H+ + NADPH + (R)-3-Hydroxy-3-methyl-2-oxopentanoate  (cytosol)
   Genes: gnl_Prokka_MAG1_2_1566471_1567457

11. ketol-acid reductoisomerase (2-Acetolactate), EC 1.1.1.86, 1.1.1.89
   H+ + NADPH + 2-Aceto-2-hydroxybutanoate ⇌ NADP + 2,3-Dihydroxy-3-methylvalerate  (cytosol)
   Genes: gnl_Prokka_MAG1_2_1566471_1567457

12. (R)-2,3-Dihydroxy-3-methylpentanoate hydro-lyase, EC 4.2.1.9
   2,3-Dihydroxy-3-methylvalerate → H2O + 3MOP  (cytosol)
   Genes: gnl_Prokka_MAG1_2_1728622_1730262

13. dihydroxy-acid dehydratase (2,3-dihydroxy-3-methylpentanoate), EC 4.2.1.9
   2,3-Dihydroxy-3-methylvalerate → H2O + (R)-2-Oxo-3-methylpentanoate  (cytosol)
   Genes: gnl_Prokka_MAG1_2_1728622_1730262

14. (R)-2,3-Dihydroxy-3-methylbutanoate:NADP+ oxidoreductase (isomerizing), EC 1.1.1.86, 1.1.1.89
   NADP + (2R)-2,3-dihydroxy-3-methylbutanoate ⇌ H+ + NADPH + (2S)-2-hydroxy-2-methyl-3-oxobutanoate  (cytosol)
   Genes: gnl_Prokka_MAG1_2_1566471_1567457

15. (R)-2,3-Dihydroxy-3-methylbutanoate hydro-lyase, EC 4.2.1.9
   (2R)-2,3-dihydroxy-3-methylbutanoate → H2O + 3-Methyl-2-oxobutanoate  (cytosol)
   Genes: gnl_Prokka_MAG1_2_1728622_1730262

Subsystem: L-isoleucine biosynthesis III